A KEGG organism pathway
Organism: Stenotrophomonas maltophilia D457 (Prokaryotes > Bacteria > other Gammaproteobacteria > Stenotrophomonas) (part 5 of 7)
The steps and any description are KEGG's general ones. This genome's genes are matched to them by orthology.

Further reactions
2-Oxoadipate <=> (R)-2-Hydroxyglutarate. 2-Oxoadipate + Oxygen <=> (R)-2-Hydroxyglutarate + CO2 (R13011, EC 1.13.11.93). Catalysed by 2-oxoadipate dioxygenase/decarboxylase: SMD_0397.
Hydroxypyruvate <=> D-Glycerate. D-Glycerate + NAD+ <=> Hydroxypyruvate + NADH + H+ (R01388, EC 1.1.1.81). Catalysed by glyoxylate/hydroxypyruvate/2-ketogluconate reductase: SMD_3004.
2-Phosphoglycolate <=> Glycolate. 2-Phosphoglycolate + H2O <=> Glycolate + Orthophosphate (R01334, EC 3.1.3.18). Catalysed by phosphoglycolate phosphatase: gph (SMD_0499), gph2 (SMD_3402).
Hydroxypyruvate <=> D-Glycerate. D-Glycerate + NADP+ <=> Hydroxypyruvate + NADPH + H+ (R01392, EC 1.1.1.79, 1.1.1.81). Catalysed by glyoxylate/hydroxypyruvate/2-ketogluconate reductase: SMD_3004.
D-Glycerate <=> 3-Phospho-D-glycerate. ATP + D-Glycerate <=> ADP + 3-Phospho-D-glycerate (R01514, EC 2.7.1.31). Catalysed by D-glycerate 3-kinase: SMD_3186.
Demethylmenaquinol <=> Menaquinol. Demethylmenaquinol + S-Adenosyl-L-methionine <=> Menaquinol + S-Adenosyl-L-homocysteine (R09736, EC 2.1.1.163). Catalysed by demethylmenaquinone methyltransferase / 2-methoxy-6-polyprenyl-1,4-benzoquinol methylase: ubiE.
D-Xylulose <=> D-Xylulose 5-phosphate. ATP + D-Xylulose <=> ADP + D-Xylulose 5-phosphate (R01639, EC 2.7.1.17). Catalysed by xylulokinase: SMD_2240.
Cob(II)yrinate a,c diamide <=> Adenosyl cobyrinate a,c diamide. 2 ATP + 2 Cob(II)yrinate a,c diamide + [Reduced NADPH---hemoprotein reductase] <=> 2 Triphosphate + 2 Adenosyl cobyrinate a,c diamide + [Oxidized NADPH---hemoprotein reductase] (R12184, EC 2.5.1.17). Catalysed by cob(I)alamin adenosyltransferase: SMD_0704.
N1-(5-Phospho-alpha-D-ribosyl)-5,6-dimethylbenzimidazole <=> alpha-Ribazole. N1-(5-Phospho-alpha-D-ribosyl)-5,6-dimethylbenzimidazole + H2O <=> alpha-Ribazole + Orthophosphate (R04594, EC 3.1.3.73). Catalysed by alpha-ribazole phosphatase: SMD_0501.
trans-Cinnamate <=> cis-3-(3-Carboxyethenyl)-3,5-cyclohexadiene-1,2-diol. trans-Cinnamate + Oxygen + NADH + H+ <=> cis-3-(3-Carboxyethenyl)-3,5-cyclohexadiene-1,2-diol + NAD+ (R06783, EC 1.14.12.19). Catalysed by 3-phenylpropionate/trans-cinnamate dioxygenase ferredoxin component: SMD_1072.
5-Carboxy-2-pentenoyl-CoA <=> (3S)-3-Hydroxyadipyl-CoA. 5-Carboxy-2-pentenoyl-CoA + H2O <=> (3S)-3-Hydroxyadipyl-CoA (R06942, EC 4.2.1.17). Catalysed by 3-hydroxyacyl-CoA dehydrogenase / enoyl-CoA hydratase / 3-hydroxybutyryl-CoA epimerase: SMD_3133.
(3S)-3-Hydroxyadipyl-CoA <=> 3-Oxoadipyl-CoA. (3S)-3-Hydroxyadipyl-CoA + NAD+ <=> 3-Oxoadipyl-CoA + NADH + H+ (R06941, EC 1.1.1.35). Catalysed by 3-hydroxyacyl-CoA dehydrogenase / enoyl-CoA hydratase / 3-hydroxybutyryl-CoA epimerase: SMD_3133.
3-Oxoadipyl-CoA <=> Succinyl-CoA. Succinyl-CoA + Acetyl-CoA <=> CoA + 3-Oxoadipyl-CoA (R00829, EC 2.3.1.16). Catalysed by acetyl-CoA acyltransferase: SMD_1846.
3,4-Dihydroxy-L-phenylalanine <=> 4,5-seco-Dopa. 3,4-Dihydroxy-L-phenylalanine + Oxygen <=> 4,5-seco-Dopa (R08836, EC 1.13.11.-). Catalysed by 4,5-DOPA dioxygenase extradiol: SMD_0471.
Coproporphyrin III <=> Fe-coproporphyrin III. Fe-coproporphyrin III + 2 H+ <=> Coproporphyrin III + Fe2+ (R11329, EC 4.99.1.9). Catalysed by protoporphyrin/coproporphyrin ferrochelatase: hemH.
Pyruvate <=> L-Alanine. L-Alanine + 2-Oxoglutarate <=> Pyruvate + L-Glutamate (R00258, EC 2.6.1.2). Catalysed by alanine-synthesizing transaminase: SMD_3555.
Anthraniloyl-CoA <=> 2-Methylquinolin-4-ol. Anthraniloyl-CoA + 2 Malonyl-CoA <=> 2-Methylquinolin-4-ol + 3 CO2 + 3 CoA (R12049, EC 2.3.1.-). Catalysed by acyl carrier protein: acpP (SMD_0980), acpP2 (SMD_4104), SMD_4105.
Indoleglycerol phosphate <=> Indole. Indoleglycerol phosphate <=> Indole + D-Glyceraldehyde 3-phosphate (R02340, EC 4.2.1.20). Catalysed by tryptophan synthase alpha chain: trpA; tryptophan synthase beta chain: trpB.
Acetate <=> Acetyl-CoA. ATP + Acetate + CoA <=> AMP + Diphosphate + Acetyl-CoA (R00235, EC 6.2.1.1). Catalysed by acetyl-CoA synthetase: acsA (SMD_4155).
5,10-Methylenetetrahydrofolate <=> 5-Methyltetrahydrofolate. 5-Methyltetrahydrofolate + NAD+ <=> 5,10-Methylenetetrahydrofolate + NADH + H+ (R07168, EC 1.5.1.54). Catalysed by methylenetetrahydrofolate reductase (NADH): metF (SMD_0654), SMD_2257.
Thiamin monophosphate <=> Thiamine. Thiamin monophosphate + H2O <=> Thiamine + Orthophosphate (R02135, EC 3.1.3.1, 3.1.3.100). Catalysed by alkaline phosphatase: phoA; ribosome biogenesis GTPase / thiamine phosphate phosphatase: engC (SMD_3554).
L-Threonine <=> 2-Oxobutanoate. L-Threonine <=> 2-Oxobutanoate + Ammonia (R00996, EC 4.3.1.19). Catalysed by threonine dehydratase: tdcB (SMD_3519), SMD_4018.
(Gal)1 (GlcNAc)2 (S)1 <=> (Gal)1 (GlcNAc)1 (S)1. G13074 + H2O <=> G01391 + N-Acetyl-D-glucosamine (R07809, EC 3.2.1.52). Catalysed by hexosaminidase: nahB (SMD_3618).
(Gal)1 (GlcNAc)2 (S)2 <=> (Gal)1 (GlcNAc)1 (S)1. G13073 + H2O <=> G01391 + N-Acetyl-D-glucosamine 6-sulfate (R07810, EC 3.2.1.52). Catalysed by hexosaminidase: nahB.
L-Cystathionine <=> L-Cysteine. L-Cystathionine + H2O <=> L-Cysteine + Ammonia + 2-Oxobutanoate (R01001, EC 4.4.1.1). Catalysed by cystathionine gamma-lyase: metC (SMD_0528).
L-Tryptophan <=> 7-Chloro-L-tryptophan. L-Tryptophan + FADH2 + Cl- + Oxygen + H+ <=> 7-Chloro-L-tryptophan + FAD + 2 H2O (R09570, EC 1.14.19.9). Catalysed by tryptophan 7-halogenase: SMD_2241.
7,8-Dihydroneopterin 3'-triphosphate <=> 6-Pyruvoyltetrahydropterin. 7,8-Dihydroneopterin 3'-triphosphate <=> 6-Pyruvoyltetrahydropterin + Triphosphate (R04286, EC 4.2.3.12). Catalysed by 6-pyruvoyltetrahydropterin/6-carboxytetrahydropterin synthase: ptpS.
Ammonia <=> L-Glutamine. ATP + L-Glutamate + Ammonia <=> ADP + Orthophosphate + L-Glutamine (R00253, EC 6.3.1.2). Catalysed by glutamine synthetase: glnA (SMD_0103), SMD_1410.
(2R)-3-Sulfolactate <=> 3-Sulfopyruvate. (2R)-3-Sulfolactate + NAD+ <=> 3-Sulfopyruvate + NADH + H+ (R07136, EC 1.1.1.37). Catalysed by malate dehydrogenase: mdh.
N-Acetylornithine <=> L-Ornithine. N-Acetylornithine + H2O <=> Acetate + L-Ornithine (R00669, EC 3.5.1.16). Catalysed by acetylornithine deacetylase: argE.
L-Arginine <=> L-Ornithine + Urea. L-Arginine + H2O <=> L-Ornithine + Urea (R00551, EC 3.5.3.1). Catalysed by arginase: arcA (SMD_0276).
3-Oxopropanoate <=> Acetyl-CoA. 3-Oxopropanoate + CoA + NAD+ <=> Acetyl-CoA + CO2 + NADH + H+ (R00705, EC 1.2.1.18, 1.2.1.27). Catalysed by malonate-semialdehyde dehydrogenase (acetylating) / methylmalonate-semialdehyde dehydrogenase: SMD_0229.
3-Oxopropanoate <=> Acetyl-CoA. 3-Oxopropanoate + CoA + NADP+ <=> Acetyl-CoA + CO2 + NADPH + H+ (R00706, EC 1.2.1.18). Catalysed by malonate-semialdehyde dehydrogenase (acetylating) / methylmalonate-semialdehyde dehydrogenase: SMD_0229.
Acetoacetate <=> (R)-3-Hydroxybutanoate. (R)-3-Hydroxybutanoate + NAD+ <=> Acetoacetate + NADH + H+ (R01361, EC 1.1.1.30). Catalysed by 3-hydroxybutyrate dehydrogenase: SMD_1873.
1-Dephospho-KDO2-lipid A <=> 1-PEtN-KDO2-lipid A. Phosphatidylethanolamine + 1-Dephospho-KDO2-lipid A <=> Diacylglycerol + 1-PEtN-KDO2-lipid A (R12202, EC 2.7.8.43). Catalysed by lipid A ethanolaminephosphotransferase: SMD_2457, SMD_3146.
4'-Dephosphorylated 1-PEtN-KDO-lipid A <=> H. pylori KDO-lipid A. 4'-Dephosphorylated 1-PEtN-KDO-lipid A + H2O <=> H. pylori KDO-lipid A + (R)-3-(Tetradecanoyloxy)hexadecanoic acid (R12204, EC 3.1.1.-). Catalysed by lipid A 3-O-deacylase: SMD_3637.
L-Serine <=> Pyruvate. L-Serine <=> Pyruvate + Ammonia (R00220, EC 4.3.1.17, 4.3.1.19). Catalysed by L-serine dehydratase: sdaA (SMD_3199); threonine dehydratase: tdcB, SMD_4018.
L-Histidine <=> Hercynine. L-Histidine + 3 S-Adenosyl-L-methionine + H+ <=> Hercynine + 3 S-Adenosyl-L-homocysteine (R01169, EC 2.1.1.44). Catalysed by L-histidine Nalpha-methyltransferase: SMD_4194.
1D-myo-Inositol 3-phosphate <=> myo-Inositol. 1D-myo-Inositol 3-phosphate + H2O <=> myo-Inositol + Orthophosphate (R01187, EC 3.1.3.25). Catalysed by myo-inositol-1(or 4)-monophosphatase: suhB (SMD_2893).
L-Arginine <=> Agmatine. L-Arginine <=> Agmatine + CO2 (R00566, EC 4.1.1.19). Catalysed by arginine decarboxylase: adi (SMD_2577); arginine decarboxylase: speA (SMD_3951).
gamma-L-Glutamylputrescine <=> gamma-Glutamyl-gamma-aminobutyraldehyde. gamma-L-Glutamylputrescine + H2O + Oxygen <=> gamma-Glutamyl-gamma-aminobutyraldehyde + Ammonia + Hydrogen peroxide (R07415, EC 1.4.3.-). Catalysed by gamma-glutamylputrescine oxidase: SMD_1408.
(S)-Malate <=> Pyruvate + CO2. (S)-Malate + NADP+ <=> Pyruvate + CO2 + NADPH + H+ (R00216, EC 1.1.1.40). Catalysed by malate dehydrogenase (oxaloacetate-decarboxylating)(NADP+): maeB (SMD_3541).
Sulfite <=> Hydrogen sulfide. Hydrogen sulfide + 3 NADP+ + 3 H2O <=> Sulfite + 3 NADPH + 3 H+ (R00858, EC 1.8.1.2). Catalysed by sulfite reductase (NADPH) flavoprotein alpha-component: SMD_1061, cysJ (SMD_2430), SMD_3819.
sn-Glycerol 3-phosphate <=> 1-Acyl-sn-glycerol 3-phosphate. sn-Glycerol 3-phosphate + Acyl-CoA <=> 1-Acyl-sn-glycerol 3-phosphate + CoA (R00851, EC 2.3.1.15). Catalysed by glycerol-3-phosphate O-acyltransferase: plsB (SMD_0057).
(S)-1-Pyrroline-5-carboxylate <=> L-Proline. L-Proline + NAD+ <=> (S)-1-Pyrroline-5-carboxylate + NADH + H+ (R01248, EC 1.5.1.2). Catalysed by pyrroline-5-carboxylate reductase: proC.
3-(Methylthio)propanoyl-CoA <=> 3-(Methylthio)acryloyl-CoA. 3-(Methylthio)propanoyl-CoA + Acceptor <=> 3-(Methylthio)acryloyl-CoA + Reduced acceptor (R11130, EC 1.3.99.41). Catalysed by 3-(methylsulfanyl)propanoyl-CoA dehydrogenase: SMD_2920.
Prephenate <=> 3-(4-Hydroxyphenyl)pyruvate. Prephenate + NAD+ <=> 3-(4-Hydroxyphenyl)pyruvate + CO2 + NADH + H+ (R01728, EC 1.3.1.12). Catalysed by prephenate dehydrogenase: tyrA (SMD_1799).
Prephenate <=> L-Arogenate. Oxaloacetate + L-Arogenate <=> L-Aspartate + Prephenate (R01731, EC 2.6.1.57). Catalysed by aromatic-amino-acid transaminase: aspC.
L-Ornithine <=> D-Ornithine (R00672, EC 5.1.1.10). Catalysed by amino-acid racemase: SMD_2938.
L-Arogenate <=> L-Phenylalanine. L-Arogenate <=> L-Phenylalanine + H2O + CO2 (R00691, EC 4.2.1.51). Catalysed by chorismate mutase / prephenate dehydratase: pheA.
N-Acetyl-D-glucosamine <=> N-Acetyl-D-glucosamine 6-phosphate. ATP + N-Acetyl-D-glucosamine <=> ADP + N-Acetyl-D-glucosamine 6-phosphate (R01201, EC 2.7.1.59). Catalysed by N-acetylglucosamine kinase: SMD_4002.
O-Acetyl-L-serine + Hydrogen sulfide <=> L-Cysteine. O-Acetyl-L-serine + Hydrogen sulfide <=> L-Cysteine + Acetate (R00897, EC 2.5.1.47). Catalysed by cysteine synthase: cysK (SMD_3397), SMD_3681.
Starch <=> D-Glucose 1-phosphate. Starch + Orthophosphate <=> Amylose + D-Glucose 1-phosphate (R02111, EC 2.4.1.1). Catalysed by 4-alpha-glucanotransferase: malQ (SMD_2425).
D-Glucose 1-phosphate <=> D-Glucose 6-phosphate (R08639, EC 5.4.2.2). Catalysed by phosphomannomutase / phosphoglucomutase: algC, spgM.
Thiosulfate <=> Tetrathionate. 2 Thiosulfate + 2 Ferricytochrome c <=> Tetrathionate + 2 Ferrocytochrome c (R00029, EC 1.8.2.2). Catalysed by thiosulfate dehydrogenase: SMD_1692.
UDP-N-acetyl-alpha-D-glucosamine <=> UDP-N-acetyl-D-mannosamine (R00420, EC 5.1.3.14). Catalysed by UDP-N-acetylglucosamine 2-epimerase (non-hydrolysing): wecB (SMD_0599).
Hexadecanoic acid <=> Palmitoyl-CoA. ATP + Hexadecanoic acid + CoA <=> AMP + Palmitoyl-CoA + Diphosphate (R01280, EC 6.2.1.3). Catalysed by long-chain-fatty-acid---CoA ligase: fadD (SMD_2017).
Ubiquinone + NADH + H+ => Ubiquinol + NAD+. Ubiquinone + NADH + H+ + 4 H+ <=> Ubiquinol + NAD+ + 4 H+ (R11945, EC 7.1.1.2). Catalysed by NADH-quinone oxidoreductase subunit A: nuoA (SMD_2980); NADH-quinone oxidoreductase subunit B: nuoB (SMD_2979); NADH-quinone oxidoreductase subunit C: nuoC (SMD_2978); NADH-quinone oxidoreductase subunit D: nuoD (SMD_2977); NADH-quinone oxidoreductase subunit E: nuoE (SMD_2976); NADH-quinone oxidoreductase subunit F: nuoF (SMD_2975); NADH-quinone oxidoreductase subunit G: nuoG (SMD_2974); NADH-quinone oxidoreductase subunit H: nuoH (SMD_2973); NADH-quinone oxidoreductase subunit I: nuoI (SMD_2972); NADH-quinone oxidoreductase subunit J: nuoJ (SMD_2971); NADH-quinone oxidoreductase subunit K: nuoK (SMD_2970); NADH-quinone oxidoreductase subunit L: nuoL (SMD_2969); NADH-quinone oxidoreductase subunit M: nuoM (SMD_2968); NADH-quinone oxidoreductase subunit N: nuoN (SMD_2967).
D-Ribose 5-phosphate <=> 5-Phospho-alpha-D-ribose 1-diphosphate. ATP + D-Ribose 5-phosphate <=> AMP + 5-Phospho-alpha-D-ribose 1-diphosphate (R01049, EC 2.7.6.1). Catalysed by ribose-phosphate pyrophosphokinase: prs (SMD_0755).
2-Oxoadipate <=> Glutaryl-CoA. 2-Oxoadipate + CoA + NAD+ <=> Glutaryl-CoA + CO2 + NADH + H+ (R01933, EC 1.2.1.-). Catalysed by dihydrolipoyl dehydrogenase: odhL, lpdA; 2-oxoglutarate dehydrogenase E2 component (dihydrolipoamide succinyltransferase): sucB.
Malonyl-[acyl-carrier protein] + Hexadecanoyl-[acp] <=> 3-Oxostearoyl-[acp]. Hexadecanoyl-[acp] + Malonyl-[acyl-carrier protein] <=> 3-Oxostearoyl-[acp] + Acyl-carrier protein + CO2 (R07762, EC 2.3.1.179, 2.3.1.41). Catalysed by 3-oxoacyl-[acyl-carrier-protein] synthase I: fabB, SMD_4093; 3-oxoacyl-[acyl-carrier-protein] synthase II: fabF, fabF2.
3-Oxostearoyl-[acp] <=> (3R)-3-Hydroxyoctadecanoyl-[acyl-carrier protein]. 3-Oxostearoyl-[acp] + NADPH + H+ <=> (3R)-3-Hydroxyoctadecanoyl-[acyl-carrier protein] + NADP+ (R07763, EC 1.1.1.100). Catalysed by 3-oxoacyl-[acyl-carrier protein] reductase: fabG, SMD_1997, SMD_2369, fabG2, fabG4, fabG5.
(3R)-3-Hydroxyoctadecanoyl-[acyl-carrier protein] <=> (2E)-Octadecenoyl-[acp]. (3R)-3-Hydroxyoctadecanoyl-[acyl-carrier protein] <=> (2E)-Octadecenoyl-[acp] + H2O (R07764, EC 2.3.1.-, 4.2.1.-). Catalysed by 3-hydroxyacyl-[acyl-carrier-protein] dehydratase: fabZ.
Retinol <=> Retinal. Retinol + NAD+ <=> Retinal + NADH + H+ (R02124, EC 1.1.1.1). Catalysed by S-(hydroxymethyl)glutathione dehydrogenase / alcohol dehydrogenase: adhC (SMD_3577); alcohol dehydrogenase, propanol-preferring: SMD_0025.
CoA <=> Acyl-carrier protein. CoA + Apo-[acyl-carrier protein] <=> Adenosine 3',5'-bisphosphate + Acyl-carrier protein (R01625, EC 2.7.8.-). Catalysed by 4'-phosphopantetheinyl transferase: hetI (SMD_4149).
Pantetheine 4'-phosphate <=> Dephospho-CoA. Dephospho-CoA + H2O <=> Pantetheine 4'-phosphate + AMP (R03036, EC 3.6.1.9). Catalysed by nucleoside triphosphate diphosphatase: SMD_3228.
Acetoacetyl-CoA <=> Acetoacetate. Succinyl-CoA + Acetoacetate <=> Succinate + Acetoacetyl-CoA (R00410, EC 2.8.3.5). Catalysed by 3-oxoacid CoA-transferase subunit A: lpsI (SMD_0550); 3-oxoacid CoA-transferase subunit B: lpsJ (SMD_0551).
(S)-3-Hydroxybutanoyl-CoA <=> (R)-3-Hydroxybutanoyl-CoA (R03276, EC 5.1.2.3). Catalysed by 3-hydroxyacyl-CoA dehydrogenase / enoyl-CoA hydratase / 3-hydroxybutyryl-CoA epimerase: SMD_3133.
(R)-3-Hydroxybutanoyl-CoA <=> Poly-beta-hydroxybutyrate. n (R)-3-Hydroxybutanoyl-CoA <=> Poly-beta-hydroxybutyrate + n CoA (R04254, EC 2.3.1.304). Catalysed by poly[(R)-3-hydroxyalkanoate] polymerase subunit PhaC: phbC (SMD_2605); poly[(R)-3-hydroxyalkanoate] polymerase subunit PhaE: SMD_2606.
Poly-beta-hydroxybutyrate <=> (R)-3-((R)-3-Hydroxybutanoyloxy)butanoate. Poly-beta-hydroxybutyrate + H2O <=> Poly[(R)-3-hydroxybutanoate]x + (R)-3-((R)-3-Hydroxybutanoyloxy)butanoate (R05118, EC 3.1.1.75). Catalysed by poly(3-hydroxybutyrate) depolymerase: phaZ (SMD_1318).
Crotonoyl-CoA <=> Butanoyl-CoA. Butanoyl-CoA + NAD+ <=> Crotonoyl-CoA + NADH + H+ (R01171, EC 1.3.1.44). Catalysed by enoyl-[acyl-carrier protein] reductase / trans-2-enoyl-CoA reductase (NAD+): SMD_1813.
3-Oxopropanoate <=> beta-Alanine. L-Alanine + 3-Oxopropanoate <=> Pyruvate + beta-Alanine (R00907, EC 2.6.1.18). Catalysed by beta-alanine--pyruvate transaminase: aptA (SMD_1401).
3-Oxopropanoate <=> beta-Alanine. beta-Alanine + 2-Oxoglutarate <=> 3-Oxopropanoate + L-Glutamate (R00908, EC 2.6.1.19). Catalysed by 4-aminobutyrate aminotransferase / (S)-3-amino-2-methylpropionate transaminase / 5-aminovalerate transaminase: dat.
Propanoyl-CoA <=> 2-Methylacetoacetyl-CoA. Propanoyl-CoA + Acetyl-CoA <=> CoA + 2-Methylacetoacetyl-CoA (R00927, EC 2.3.1.16). Catalysed by acetyl-CoA acyltransferase: SMD_1846.
Propanoyl-CoA <=> Enzyme N6-(S-propyldihydrolipoyl)lysine. Propanoyl-CoA + Enzyme N6-(dihydrolipoyl)lysine <=> CoA + Enzyme N6-(S-propyldihydrolipoyl)lysine (R10998, EC 2.3.1.168). Catalysed by 2-oxoisovalerate dehydrogenase E2 component (dihydrolipoyl transacylase): SMD_3933.
2,5-Dichloro-4-oxohex-2-enedioate <=> 2,5-Dichloro-carboxymethylenebut-2-en-4-olide. 2,5-Dichloro-carboxymethylenebut-2-en-4-olide + H2O <=> 2,5-Dichloro-4-oxohex-2-enedioate (R06835, EC 3.1.1.45). Catalysed by carboxymethylenebutenolidase: clcD (SMD_3022).
L-Glutamate <=> L-Glutamine. L-Glutamine + H2O <=> L-Glutamate + Ammonia (R00256, EC 6.3.5.5). Catalysed by carbamoyl-phosphate synthase large subunit: carB; carbamoyl-phosphate synthase small subunit: carA.
2-Oxoglutaramate <=> 2-Oxoglutarate. 2-Oxoglutaramate + H2O <=> 2-Oxoglutarate + Ammonia (R00269, EC 3.5.1.3). Catalysed by omega-amidase: SMD_2840.
2-Oxoglutarate <=> L-Glutamate. 2 L-Glutamate + NADP+ <=> L-Glutamine + 2-Oxoglutarate + NADPH + H+ (R00114, EC 1.4.1.13). Catalysed by glutamate synthase (NADPH) large chain: gltB; glutamate synthase (NADPH) small chain: gltD.
L-Glutamate <=> (S)-1-Pyrroline-5-carboxylate. (S)-1-Pyrroline-5-carboxylate + NAD+ + 2 H2O <=> L-Glutamate + NADH + H+ (R00707, EC 1.2.1.88). Catalysed by RHH-type transcriptional regulator, proline utilization regulon repressor / proline dehydrogenase / delta 1-pyrroline-5-carboxylate dehydrogenase: putA.
2-Oxoglutarate <=> L-Glutamate. L-Glutamate + NAD+ + H2O <=> 2-Oxoglutarate + Ammonia + NADH + H+ (R00243, EC 1.4.1.2). Catalysed by glutamate dehydrogenase: SMD_2745.
Glyoxylate <=> Glycolate. Glycolate + NADP+ <=> Glyoxylate + NADPH + H+ (R00465, EC 1.1.1.79). Catalysed by glyoxylate/hydroxypyruvate/2-ketogluconate reductase: SMD_3004.
L-erythro-4-Hydroxyglutamate <=> L-1-Pyrroline-3-hydroxy-5-carboxylate. L-1-Pyrroline-3-hydroxy-5-carboxylate + NAD+ + 2 H2O <=> L-erythro-4-Hydroxyglutamate + NADH + H+ (R04444, EC 1.2.1.88). Catalysed by RHH-type transcriptional regulator, proline utilization regulon repressor / proline dehydrogenase / delta 1-pyrroline-5-carboxylate dehydrogenase: putA.
L-erythro-4-Hydroxyglutamate <=> L-1-Pyrroline-3-hydroxy-5-carboxylate. L-1-Pyrroline-3-hydroxy-5-carboxylate + NADP+ + 2 H2O <=> L-erythro-4-Hydroxyglutamate + NADPH + H+ (R04445, EC 1.2.1.88). Catalysed by RHH-type transcriptional regulator, proline utilization regulon repressor / proline dehydrogenase / delta 1-pyrroline-5-carboxylate dehydrogenase: putA.
L-erythro-4-Hydroxyglutamate <=> L-4-Hydroxyglutamate semialdehyde. L-erythro-4-Hydroxyglutamate + NADH + H+ <=> L-4-Hydroxyglutamate semialdehyde + NAD+ + H2O (R05051, EC 1.2.1.88). Catalysed by RHH-type transcriptional regulator, proline utilization regulon repressor / proline dehydrogenase / delta 1-pyrroline-5-carboxylate dehydrogenase: putA.
Pyridoxine <=> Pyridoxine phosphate. ATP + Pyridoxine <=> ADP + Pyridoxine phosphate (R01909, EC 2.7.1.35). Catalysed by pyridoxine kinase: pdxK (SMD_1798).
Hydroxypyruvate <=> 2-Hydroxy-3-oxopropanoate (R01394, EC 5.3.1.22). Catalysed by hydroxypyruvate isomerase: gip (SMD_1109).
Glycine <=> L-2-Amino-3-oxobutanoic acid. Acetyl-CoA + Glycine <=> CoA + L-2-Amino-3-oxobutanoic acid (R00371, EC 2.3.1.29). Catalysed by glycine C-acetyltransferase: kbl (SMD_0833).
L-Threonine <=> L-2-Amino-3-oxobutanoic acid. L-Threonine + NAD+ <=> L-2-Amino-3-oxobutanoic acid + NADH + H+ (R01465, EC 1.1.1.103). Catalysed by threonine 3-dehydrogenase: tdh (SMD_0835).
Pyruvate <=> (S)-Lactate. (S)-Lactate + 2 Ferricytochrome c <=> Pyruvate + 2 Ferrocytochrome c + 2 H+ (R00196, EC 1.1.2.3). Catalysed by L-lactate dehydrogenase (cytochrome): lctD (SMD_2544).
Acetate <=> Acetyl adenylate. ATP + Acetate <=> Diphosphate + Acetyl adenylate (R00316, EC 6.2.1.1). Catalysed by acetyl-CoA synthetase: acsA.
Acetyl adenylate <=> Acetyl-CoA. Acetyl adenylate + CoA <=> AMP + Acetyl-CoA (R00236, EC 6.2.1.1). Catalysed by acetyl-CoA synthetase: acsA.
(R)-Lactate <=> Methylglyoxal. (R)-Lactate <=> Methylglyoxal + H2O (R09796, EC 4.2.1.130). Catalysed by D-lactate dehydratase / protein deglycase: hchA (SMD_1773).
Pyruvate <=> Acetyl-CoA. Pyruvate + CoA + NAD+ <=> Acetyl-CoA + CO2 + NADH + H+ (R00209, EC 1.2.1.104). Catalysed by pyruvate dehydrogenase E1 component: aceE2 (SMD_0412), aceE (SMD_1685); dihydrolipoyl dehydrogenase: odhL, lpdA; pyruvate dehydrogenase E2 component (dihydrolipoyllysine-residue acetyltransferase): DLAT (SMD_3709).
Pyruvate <=> (R)-Lactate. (R)-Lactate + NAD+ <=> Pyruvate + NADH + H+ (R00704, EC 1.1.1.28). Catalysed by D-lactate dehydrogenase (quinone): dld (SMD_2543); D-lactate dehydrogenase: ldhA (SMD_1208).
Pyruvate <=> L-Cysteine. L-Cysteine + H2O <=> Hydrogen sulfide + Pyruvate + Ammonia (R00782, EC 4.4.1.1). Catalysed by cystathionine gamma-lyase: metC.
L-Cystine <=> Thiocysteine. L-Cystine + H2O <=> Pyruvate + Ammonia + Thiocysteine (R02408, EC 4.4.1.1). Catalysed by cystathionine gamma-lyase: metC.
D-Alanine <=> D-Alanyl-D-alanine. ATP + 2 D-Alanine <=> ADP + Orthophosphate + D-Alanyl-D-alanine (R01150, EC 6.3.2.4). Catalysed by D-alanine-D-alanine ligase: ddlA (SMD_0180), ddlB (SMD_0645).
Pyruvate <=> Mercaptopyruvate. Mercaptopyruvate + Thioredoxin <=> Hydrogen sulfide + Pyruvate + Thioredoxin disulfide (R03105, EC 2.8.1.2). Catalysed by thiosulfate/3-mercaptopyruvate sulfurtransferase: SMD_1392.
L-Cysteine <=> D-Cysteine (R00903, EC 5.1.1.10). Catalysed by amino-acid racemase: SMD_2938.
Pyruvate <=> Acetate. Pyruvate + Ubiquinone + H2O <=> Acetate + Ubiquinol + CO2 (R03145, EC 1.2.5.1). Catalysed by pyruvate dehydrogenase (quinone): poxB (SMD_3340).
Pyruvate <=> (R)-Lactate. (R)-Lactate + Quinone <=> Pyruvate + Hydroquinone (R11591, EC 1.1.5.12). Catalysed by D-lactate dehydrogenase (quinone): dld.
Phosphoenolpyruvate <=> Pyruvate. Nucleoside triphosphate + Pyruvate <=> NDP + Phosphoenolpyruvate (R02320, EC 2.7.1.40). Catalysed by pyruvate kinase: pykA.
2-Oxoglutarate <=> Succinyl-CoA. 2-Oxoglutarate + CoA + NAD+ <=> Succinyl-CoA + CO2 + NADH + H+ (R08549, EC 1.2.1.105). Catalysed by 2-oxoglutarate dehydrogenase E1 component: sucA; dihydrolipoyl dehydrogenase: odhL, lpdA; 2-oxoglutarate dehydrogenase E2 component (dihydrolipoamide succinyltransferase): sucB.
L-Glutamine <=> D-Glutamine (R00579, EC 5.1.1.10). Catalysed by amino-acid racemase: SMD_2938.
5'-Methylthioadenosine <=> 5'-S-Methyl-5'-thioinosine. 5'-Methylthioadenosine + H2O <=> 5'-S-Methyl-5'-thioinosine + Ammonia (R09660, EC 3.5.4.31). Catalysed by 5-methylthioadenosine/S-adenosylhomocysteine deaminase: SMD_2887.
5'-S-Methyl-5'-thioinosine <=> S-Methyl-5-thio-D-ribose 1-phosphate. 5'-S-Methyl-5'-thioinosine + Orthophosphate <=> Hypoxanthine + S-Methyl-5-thio-D-ribose 1-phosphate (R09668, EC 2.4.2.44). Catalysed by 5'-methylthioinosine phosphorylase: mtaP (SMD_3117).
2-Methylprop-2-enoyl-CoA <=> (S)-3-Hydroxyisobutyryl-CoA. 2-Methylprop-2-enoyl-CoA + H2O <=> (S)-3-Hydroxyisobutyryl-CoA (R04224, EC 4.2.1.17). Catalysed by 3-hydroxyacyl-CoA dehydrogenase / enoyl-CoA hydratase / 3-hydroxybutyryl-CoA epimerase: SMD_3133.
(S)-3-Hydroxyisobutyrate <=> (S)-Methylmalonate semialdehyde. (S)-3-Hydroxyisobutyrate + NAD+ <=> (S)-Methylmalonate semialdehyde + NADH + H+ (R05066, EC 1.1.1.31). Catalysed by 3-hydroxyisobutyrate dehydrogenase: mmsB (SMD_0233).
(S)-Methylmalonate semialdehyde <=> Propanoyl-CoA. (S)-Methylmalonate semialdehyde + CoA + NAD+ <=> Propanoyl-CoA + CO2 + NADH + H+ (R00935, EC 1.2.1.27). Catalysed by malonate-semialdehyde dehydrogenase (acetylating) / methylmalonate-semialdehyde dehydrogenase: SMD_0229.
(S)-Methylmalonate semialdehyde <=> L-3-Aminoisobutanoate. L-Alanine + (S)-Methylmalonate semialdehyde <=> Pyruvate + L-3-Aminoisobutanoate (R04187, EC 2.6.1.18). Catalysed by beta-alanine--pyruvate transaminase: aptA.
(S)-Methylmalonate semialdehyde <=> L-3-Aminoisobutanoate. L-3-Aminoisobutanoate + 2-Oxoglutarate <=> (S)-Methylmalonate semialdehyde + L-Glutamate (R04188, EC 2.6.1.22). Catalysed by 4-aminobutyrate aminotransferase / (S)-3-amino-2-methylpropionate transaminase / 5-aminovalerate transaminase: dat.
2-Methylpropanoyl-CoA <=> [Dihydrolipoyllysine-residue (2-methylpropanoyl)transferase] S-(2-methylpropanoyl)dihydrolipoyllysine. 2-Methylpropanoyl-CoA + Enzyme N6-(dihydrolipoyl)lysine <=> CoA + [Dihydrolipoyllysine-residue (2-methylpropanoyl)transferase] S-(2-methylpropanoyl)dihydrolipoyllysine (R02662, EC 2.3.1.168). Catalysed by 2-oxoisovalerate dehydrogenase E2 component (dihydrolipoyl transacylase): SMD_3933.
(9Z,12Z,15Z)-Octadecatrienoic acid <=> Phosphatidylcholine. Phosphatidylcholine + H2O <=> 1-Acyl-sn-glycero-3-phosphocholine + (9Z,12Z,15Z)-Octadecatrienoic acid (R07859, EC 3.1.1.4). Catalysed by phospholipase A1/A2: SMD_2796.
(9Z,12Z,15Z)-Octadecatrienoic acid <=> Phosphatidylcholine. Phosphatidylcholine + H2O <=> 2-Acyl-sn-glycero-3-phosphocholine + (9Z,12Z,15Z)-Octadecatrienoic acid (R07860, EC 3.1.1.32). Catalysed by phospholipase A1/A2: SMD_2796.
D-Phenylalanine <=> Phenylpyruvate. D-Phenylalanine + H2O + Quinone <=> Phenylpyruvate + Ammonia + Hydroquinone (R01374, EC 1.4.5.1). Catalysed by D-amino-acid dehydrogenase: dadA (SMD_0483).
Phenylpyruvate <=> 2-Hydroxyphenylacetate. Phenylpyruvate + Oxygen <=> 2-Hydroxyphenylacetate + CO2 (R01372, EC 1.13.11.27). Catalysed by 4-hydroxyphenylpyruvate dioxygenase: SMD_3924.
2-Phenylacetamide <=> Phenylacetic acid. 2-Phenylacetamide + H2O <=> Phenylacetic acid + Ammonia (R02540, EC 3.5.1.4). Catalysed by amidase: SMD_0815.
3-Fumarylpyruvate <=> Fumarate + Pyruvate. 3-Fumarylpyruvate + H2O <=> Fumarate + Pyruvate (R01085, EC 3.7.1.20). Catalysed by fumarylpyruvate hydrolase: SMD_3383.
L-Phenylalanine <=> L-Tyrosine. Tetrahydrobiopterin + L-Phenylalanine + Oxygen <=> Dihydrobiopterin + L-Tyrosine + H2O (R01795, EC 1.14.16.1). Catalysed by phenylalanine-4-hydroxylase: phhA (SMD_0029).
Mandelonitrile <=> Prunasin. Prunasin + H2O <=> Mandelonitrile + D-Glucose (R02558, EC 3.2.1.21). Catalysed by beta-glucosidase: bglX (SMD_0379), SMD_2232, SMD_2237, cgb (SMD_2554).
Prunasin <=> Amygdalin. Prunasin + D-Glucose <=> Amygdalin + H2O (R02985, EC 3.2.1.21). Catalysed by beta-glucosidase: bglX, SMD_2232, SMD_2237, cgb.
Quercetin <=> Isoquercitrin. Isoquercitrin + H2O <=> Quercetin + beta-D-Glucose (R13065, EC 3.2.1.21). Catalysed by beta-glucosidase: bglX, SMD_2232, SMD_2237, cgb.
Itaconate <=> Itaconyl-CoA. ATP + Itaconate + CoA <=> ADP + Orthophosphate + Itaconyl-CoA (R02404, EC 6.2.1.5). Catalysed by succinyl-CoA synthetase alpha subunit: sucD; succinyl-CoA synthetase beta subunit: sucC.
D-Fructose 6-phosphate <=> D-Fructose 1,6-bisphosphate. Diphosphate + D-Fructose 6-phosphate <=> Orthophosphate + D-Fructose 1,6-bisphosphate (R00764, EC 2.7.1.90). Catalysed by ATP-dependent phosphofructokinase / diphosphate-dependent phosphofructokinase: pfk.
GTP <=> GMP. GTP + H2O <=> GMP + Diphosphate (R00426, EC 3.6.1.9). Catalysed by nucleoside triphosphate diphosphatase: SMD_3228.
GTP <=> Guanosine 3'-diphosphate 5'-triphosphate. ATP + GTP <=> AMP + Guanosine 3'-diphosphate 5'-triphosphate (R00429, EC 2.7.6.5). Catalysed by GTP pyrophosphokinase: relA (SMD_3251); GTP diphosphokinase / guanosine-3',5'-bis(diphosphate) 3'-diphosphatase: spoT (SMD_3443).
Guanosine 3'-diphosphate 5'-triphosphate <=> Guanosine 3',5'-bis(diphosphate). Guanosine 3'-diphosphate 5'-triphosphate + H2O <=> Guanosine 3',5'-bis(diphosphate) + Orthophosphate (R03409, EC 3.6.1.11, 3.6.1.40). Catalysed by exopolyphosphatase / guanosine-5'-triphosphate,3'-diphosphate pyrophosphatase: ppx (SMD_0849).
Guanosine 3',5'-bis(diphosphate) <=> GDP. Guanosine 3',5'-bis(diphosphate) + H2O <=> GDP + Diphosphate (R00336, EC 3.1.7.2). Catalysed by GTP diphosphokinase / guanosine-3',5'-bis(diphosphate) 3'-diphosphatase: spoT.
GDP <=> GTP. GTP + Pyruvate <=> GDP + Phosphoenolpyruvate (R00430, EC 2.7.1.40). Catalysed by pyruvate kinase: pykA.
GTP <=> 3',5'-Cyclic GMP. GTP <=> 3',5'-Cyclic GMP + Diphosphate (R00434, EC 4.6.1.1). Catalysed by adenylate cyclase: SMD_3121.
Guanine <=> GMP. GMP + Diphosphate <=> Guanine + 5-Phospho-alpha-D-ribose 1-diphosphate (R01229, EC 2.4.2.8). Catalysed by hypoxanthine phosphoribosyltransferase: hpt (SMD_3118).
Xanthine <=> Xanthosine 5'-phosphate. Xanthosine 5'-phosphate + Diphosphate <=> Xanthine + 5-Phospho-alpha-D-ribose 1-diphosphate (R02142, EC 2.4.2.8). Catalysed by hypoxanthine phosphoribosyltransferase: hpt.
Xanthosine 5'-phosphate <=> Xanthosine. Xanthosine 5'-phosphate + H2O <=> Xanthosine + Orthophosphate (R02719, EC 3.1.3.5). Catalysed by 5'-nucleotidase: SMD_1870, SMD_2743; 5'/3'-nucleotidase: surE.
dGTP <=> dGMP. dGTP + H2O <=> dGMP + Diphosphate (R01855, EC 3.6.1.-). Catalysed by XTP/dITP diphosphohydrolase: SMD_3457.
Deoxyguanosine <=> dGMP. dGMP + H2O <=> Deoxyguanosine + Orthophosphate (R01968, EC 3.1.3.5). Catalysed by 5'-nucleotidase: SMD_1870, SMD_2743; 5'/3'-nucleotidase: surE.
Dihydrofolate <=> Folate. Dihydrofolate + NAD+ <=> Folate + NADH + H+ (R02235, EC 1.5.1.3). Catalysed by dihydrofolate reductase: folA.
Folate <=> Tetrahydrofolate. Tetrahydrofolate + 2 NAD+ <=> Folate + 2 NADH + 2 H+ (R00937, EC 1.5.1.3). Catalysed by dihydrofolate reductase: folA.
Tetrahydrofolate <=> 10-Formyltetrahydrofolate. 10-Formyltetrahydrofolate + H2O <=> Formate + Tetrahydrofolate (R00944, EC 3.5.1.10). Catalysed by formyltetrahydrofolate deformylase: purU (SMD_0222).
Folinic acid <=> 5,10-Methenyltetrahydrofolate. ATP + Folinic acid + H+ <=> ADP + Orthophosphate + 5,10-Methenyltetrahydrofolate (R02301, EC 6.3.3.2). Catalysed by 5-formyltetrahydrofolate cyclo-ligase: SMD_3467.
Tetrahydrofolate <=> 10-Formyltetrahydrofolate. L-Methionyl-tRNA + 10-Formyltetrahydrofolate <=> Tetrahydrofolate + N-Formylmethionyl-tRNA (R03940, EC 2.1.2.9). Catalysed by methionyl-tRNA formyltransferase: fmt (SMD_3776).

Name of this pathway: Metabolic pathways - Stenotrophomonas maltophilia D457
KEGG pathway smz01100
